One carbon pool by folate in Mycoplasma capricolum subsp. capricolum ATCC 27343
Subsystem of KBase model GCF_000012765.1, a genome-scale metabolic model of Mycoplasma capricolum subsp. capricolum ATCC 27343. It holds 5 reactions and 2 genes.
The model file names no subsystems; reactions are grouped by the subsystem or pathway that their identifiers have in BiGG, VMH, KEGG or MetaCyc, so a group may be only a fragment of its pathway.

1. 5,10-methylenetetrahydrofolate:NADP+ oxidoreductase (rxn00907_c0), EC 1.5.1.5
   NADP + 5-10-Methylenetetrahydrofolate <=> NADPH + 5-10-Methenyltetrahydrofolate  (cytosol)
   Genes: MCAP_RS03545
   KEGG R01220

2. 5,10-Methenyltetrahydrofolate 5-hydrolase(decyclizing) (rxn01211_c0), EC 3.5.4.9
   H2O + 5-10-Methenyltetrahydrofolate <=> H+ + 10-Formyltetrahydrofolate  (cytosol)
   Genes: MCAP_RS03545
   KEGG R01655

3. 5-Formyltetrahydrofolate cyclo-ligase (ADP-forming) (rxn01653_c0), EC 6.3.3.2
   ATP + 5-Formyltetrahydrofolate => ADP + Phosphate + 5-10-Methenyltetrahydrofolate  (cytosol)
   Genes: MCAP_RS02360
   KEGG R02301

4. 5,6,7,8-Tetrahydrofolate:NADP+ oxidoreductase (rxn00686_c0), EC 1.5.1.3
   NADPH + H+ + Dihydrofolate => NADP + Tetrahydrofolate  (cytosol)
   KEGG R00939

5. 5-methyltetrahydrofolate:NADP+ oxidoreductase (rxn00910_c0), EC 1.5.1.20
   NADPH + H+ + 5-10-Methylenetetrahydrofolate => NADP + 5-Methyltetrahydrofolate  (cytosol)
   KEGG R01224

Genes: MCAP_RS03545, MCAP_RS02360